Roseibium_suaedae (AuReMe/HoloInteract): L-tryptophan degradation I (via anthranilate)
Organism: Roseibium suaedae
3 reactions and 3 genes.

- L-tryptophan + dioxygen -> N-Formyl-L-kynurenine in the cytosol. tryptophan 2,3-dioxygenase, encoded by BUA94_RS02390.
- N-Formyl-L-kynurenine + H2O -> L-kynurenine + formate + H+ in the cytosol. arylformamidase, encoded by BUA94_RS02395.
- L-kynurenine + H2O -> H+ + L-alanine + anthranilate in the cytosol. kynureninase, encoded by BUA94_RS02385.